Pathway: Metabolic pathways - Streptomyces griseorubiginosus (part 3 of 10)
KEGG pathway sge01100
Organism: Streptomyces griseorubiginosus (Prokaryotes > Bacteria > Actinomycetota > Streptomyces)
The steps and any description are KEGG's general ones. This genome's genes are matched to them by orthology.

## Coenzyme A biosynthesis, pantothenate => CoA (module M00120, complete in this genome)
Step 1: Pantothenate <=> D-4'-Phosphopantothenate. ATP + Pantothenate <=> ADP + D-4'-Phosphopantothenate (R03018, EC 2.7.1.33). Catalysed by type I pantothenate kinase: coaA (DWG14_03409); type III pantothenate kinase: coaX (DWG14_03759).
Step 2: D-4'-Phosphopantothenate <=> (R)-4'-Phosphopantothenoyl-L-cysteine. CTP + D-4'-Phosphopantothenate + L-Cysteine <=> CMP + Diphosphate + (R)-4'-Phosphopantothenoyl-L-cysteine (R04231, EC 6.3.2.5). Catalysed by phosphopantothenoylcysteine decarboxylase / phosphopantothenate---cysteine ligase: coaBC (DWG14_07021).
Step 3: (R)-4'-Phosphopantothenoyl-L-cysteine <=> Pantetheine 4'-phosphate. (R)-4'-Phosphopantothenoyl-L-cysteine <=> Pantetheine 4'-phosphate + CO2 (R03269, EC 4.1.1.36). Catalysed by phosphopantothenoylcysteine decarboxylase / phosphopantothenate---cysteine ligase: coaBC.
Step 4: Pantetheine 4'-phosphate <=> Dephospho-CoA. ATP + Pantetheine 4'-phosphate <=> Diphosphate + Dephospho-CoA (R03035, EC 2.7.7.3). Catalysed by pantetheine-phosphate adenylyltransferase: coaD (DWG14_02486).
Step 5: Dephospho-CoA <=> CoA. ATP + Dephospho-CoA <=> ADP + CoA (R00130, EC 2.7.1.24). Catalysed by dephospho-CoA kinase: coaE (DWG14_06363).

## Biotin biosynthesis, pimeloyl-ACP/CoA => biotin (module M00123, complete in this genome)
Step 1: Pimeloyl-[acyl-carrier protein] <=> 8-Amino-7-oxononanoate. Pimeloyl-[acyl-carrier protein] + L-Alanine <=> 8-Amino-7-oxononanoate + Acyl-carrier protein + CO2 (R10124, EC 2.3.1.47). Catalysed by 8-amino-7-oxononanoate synthase: bioF (DWG14_07233).
Step 2: New starting compound: Pimeloyl-CoA <=> 8-Amino-7-oxononanoate. Pimeloyl-CoA + L-Alanine <=> 8-Amino-7-oxononanoate + CoA + CO2 (R03210, EC 2.3.1.47). Catalysed by 8-amino-7-oxononanoate synthase: bioF.
Step 3: 8-Amino-7-oxononanoate <=> 7,8-Diaminononanoate. S-Adenosyl-L-methionine + 8-Amino-7-oxononanoate <=> S-Adenosyl-4-methylthio-2-oxobutanoate + 7,8-Diaminononanoate (R03231, EC 2.6.1.62). Catalysed by adenosylmethionine---8-amino-7-oxononanoate aminotransferase: bioA (DWG14_07231).
Step 4: 7,8-Diaminononanoate <=> Dethiobiotin. ATP + 7,8-Diaminononanoate + CO2 <=> ADP + Orthophosphate + Dethiobiotin (R03182, EC 6.3.3.3). Catalysed by dethiobiotin synthetase: bioD (DWG14_07230).
Step 5: Dethiobiotin <=> Biotin. Dethiobiotin + Sulfur donor + 2 S-Adenosyl-L-methionine + 2 e- + 2 H+ <=> Biotin + 2 L-Methionine + 2 5'-Deoxyadenosine (R01078, EC 2.8.1.6). Catalysed by biotin synthase: bioB (DWG14_07232).

## Assimilatory sulfate reduction, sulfate => H2S (module M00176, complete in this genome)
Step 1: Sulfate <=> Adenylyl sulfate. ATP + Sulfate <=> Diphosphate + Adenylyl sulfate (R00529, EC 2.7.7.4). Catalysed by sulfate adenylyltransferase subunit 1: cysNC (DWG14_01976); sulfate adenylyltransferase subunit 2: cysD (DWG14_01975).
Step 2: Adenylyl sulfate <=> 3'-Phosphoadenylyl sulfate. ATP + Adenylyl sulfate <=> ADP + 3'-Phosphoadenylyl sulfate (R00509, EC 2.7.1.25). Catalysed by adenylylsulfate kinase: cysC_1 (DWG14_01974), cysC_2 (DWG14_08410).
Step 3: 3'-Phosphoadenylyl sulfate <=> Sulfite. Thioredoxin + 3'-Phosphoadenylyl sulfate <=> Thioredoxin disulfide + Sulfite + Adenosine 3',5'-bisphosphate (R02021, EC 1.8.4.8). Catalysed by phosphoadenosine phosphosulfate reductase: cysH (DWG14_01973).
Step 4: Sulfite <=> Hydrogen sulfide. Hydrogen sulfide + 3 NADP+ + 3 H2O <=> Sulfite + 3 NADPH + 3 H+ (R00858, EC 1.8.1.2). Catalysed by sulfite reductase (NADPH) flavoprotein alpha-component: narB_2 (DWG14_02155); anaerobic sulfite reductase subunit B: asrB (DWG14_00277). Alternatively: Hydrogen sulfide + 6 Oxidized ferredoxin + 3 H2O <=> Sulfite + 6 Reduced ferredoxin + 6 H+ (R00859, EC 1.8.7.1). Catalysed by sulfite reductase (ferredoxin): sir (DWG14_01971).

## Deferoxamine biosynthesis, lysine => deferoxamine E/B (module M01053, complete in this genome)
Step 1: L-Lysine <=> Cadaverine. L-Lysine <=> Cadaverine + CO2 (R00462, EC 4.1.1.18). Catalysed by lysine decarboxylase: ddc_1 (DWG14_05326).
Step 2: Cadaverine <=> N-Hydroxycadaverine. Cadaverine + FADH2 + Oxygen <=> N-Hydroxycadaverine + FAD + H2O (R13598, EC 1.14.13.-). Catalysed by putrescine/cadaverine/1,3-diaminopropane N-hydroxylase: iucD_1 (DWG14_05325), iucD_3 (DWG14_06338).
Step 3: N-Hydroxycadaverine <=> N1-Hydroxy-N1-succinylcadaverine. N-Hydroxycadaverine + Succinyl-CoA <=> N1-Hydroxy-N1-succinylcadaverine + CoA (R13599, EC 2.3.1.-). Catalysed by hydroxycadaverine acyltransferase: iucB_3 (DWG14_05324).
Step 4: N1-Hydroxy-N1-succinylcadaverine <=> Desferrioxamine G1. 3 N1-Hydroxy-N1-succinylcadaverine + ATP <=> Desferrioxamine G1 + Diphosphate + AMP + H2O (R13601, EC 6.3.2.-). Catalysed by desferrioxamine E synthetase: iucC (DWG14_05323).
Step 5: Desferrioxamine G1 <=> Desferrioxamine E. Desferrioxamine G1 + ATP <=> Desferrioxamine E + Diphosphate + AMP (R13602, EC 2.3.1.-). Catalysed by desferrioxamine E synthetase: iucC.
Step 6: From the product of step 2: N-Hydroxycadaverine <=> N-Hydroxy-N-acetylcadaverine. N-Hydroxycadaverine + Acetyl-CoA <=> N-Hydroxy-N-acetylcadaverine + CoA (R13600). Catalysed by hydroxycadaverine acyltransferase: iucB_3.
Step 7: N-Hydroxy-N-acetylcadaverine + N1-Hydroxy-N1-succinylcadaverine <=> Deferoxamine. Reaction R13603. No gene is listed for this step.

## GABA (gamma-Aminobutyrate) shunt (module M00027, complete in this genome)
Step 1: L-Glutamate <=> 4-Aminobutanoate. L-Glutamate <=> 4-Aminobutanoate + CO2 (R00261, EC 4.1.1.15). Catalysed by glutamate decarboxylase: gadA, gadB.
Step 2: 4-Aminobutanoate <=> Succinate semialdehyde. 4-Aminobutanoate + 2-Oxoglutarate <=> Succinate semialdehyde + L-Glutamate (R01648, EC 2.6.1.19). Catalysed by 4-aminobutyrate aminotransferase: davT_1 (DWG14_00517), davT_2 (DWG14_01775); 4-aminobutyrate aminotransferase / (S)-3-amino-2-methylpropionate transaminase / 5-aminovalerate transaminase: gabT (DWG14_02394).
Step 3: Succinate semialdehyde <=> Succinate. Succinate semialdehyde + NAD+ + H2O <=> Succinate + NADH + H+ (R00713, EC 1.2.1.16). Catalysed by succinate-semialdehyde dehydrogenase / glutarate-semialdehyde dehydrogenase: sad (DWG14_00507), gabD2 (DWG14_03355), gabD1 (DWG14_07287). Alternatively: Succinate semialdehyde + NADP+ + H2O <=> Succinate + NADPH + H+ (R00714, EC 1.2.1.16, 1.2.1.79). Catalysed by succinate-semialdehyde dehydrogenase / glutarate-semialdehyde dehydrogenase: sad, gabD2, gabD1.

## Adenine ribonucleotide biosynthesis, IMP => ADP,ATP (module M00049, complete in this genome)
Step 1: IMP <=> N6-(1,2-Dicarboxyethyl)-AMP. GTP + IMP + L-Aspartate <=> GDP + Orthophosphate + N6-(1,2-Dicarboxyethyl)-AMP (R01135, EC 6.3.4.4). Catalysed by adenylosuccinate synthase: purA (DWG14_03933).
Step 2: N6-(1,2-Dicarboxyethyl)-AMP <=> AMP. N6-(1,2-Dicarboxyethyl)-AMP <=> Fumarate + AMP (R01083, EC 4.3.2.2). Catalysed by adenylosuccinate lyase: purB.
Step 3: AMP <=> ADP. ATP + AMP <=> 2 ADP (R00127, EC 2.7.4.3). Catalysed by adenylate kinase: adk (DWG14_03430).
Step 4: ADP <=> ATP. ATP + NDP <=> ADP + Nucleoside triphosphate (R00331, EC 2.7.4.6). Catalysed by nucleoside-diphosphate kinase: ndkA.

## UDP-Glc biosynthesis, Glc => UDP-Glc (module M00549, complete in this genome)
Step 1: alpha-D-Glucose <=> alpha-D-Glucose 6-phosphate. Reaction R01786 (glkA_1, glkA_2, glkA_3, nanK_2), as in step 1 of module M00001. Alternatively: Reaction R02189 (ppgK), as in step 1 of module M00001.
Step 2: alpha-D-Glucose 6-phosphate <=> D-Glucose 1-phosphate. D-Glucose 1-phosphate <=> alpha-D-Glucose 6-phosphate (R00959, EC 5.4.2.2). Catalysed by phosphoglucomutase: pgm (DWG14_07707).
Step 3: D-Glucose 1-phosphate <=> UDP-glucose. UTP + D-Glucose 1-phosphate <=> Diphosphate + UDP-glucose (R00289, EC 2.7.7.9). Catalysed by UTP--glucose-1-phosphate uridylyltransferase: gtaB_1 (DWG14_04874), gtaB_2 (DWG14_05682), gtaB_3 (DWG14_07177).

## Glycine cleavage system (module M00621, complete in this genome)
Step 1: Glycine + Lipoylprotein <=> [Protein]-S8-aminomethyldihydrolipoyllysine + CO2 (R03425, EC 1.4.4.2). Catalysed by glycine cleavage system P protein (glycine dehydrogenase): gcvP (DWG14_07122).
Step 2: [Protein]-S8-aminomethyldihydrolipoyllysine + Tetrahydrofolate <=> Dihydrolipoylprotein + 5,10-Methylenetetrahydrofolate + Ammonia (R04125, EC 2.1.2.10). Catalysed by glycine cleavage system T protein (aminomethyltransferase): gcvT_1 (DWG14_00332), gcvT_2 (DWG14_02605).
Step 3: Dihydrolipoylprotein <=> Lipoylprotein. Dihydrolipoylprotein + NAD+ <=> Lipoylprotein + NADH + H+ (R03815, EC 1.8.1.4). Catalysed by dihydrolipoyl dehydrogenase: pdhD.
Step 4: From the substrate of step 2: Glycine + Tetrahydrofolate <=> Ammonia + 5,10-Methylenetetrahydrofolate. Glycine + Tetrahydrofolate + NAD+ <=> 5,10-Methylenetetrahydrofolate + Ammonia + CO2 + NADH + H+ (R01221, EC 1.4.1.27). Catalysed by glycine cleavage system P protein (glycine dehydrogenase): gcvP; dihydrolipoyl dehydrogenase: pdhD; glycine cleavage system T protein (aminomethyltransferase): gcvT_1, gcvT_2; glycine cleavage system H protein: gcvH (DWG14_02606).

## Galactose degradation, Leloir pathway, galactose => alpha-D-glucose-1P (module M00632, complete in this genome)
Step 1: D-Galactose <=> alpha-D-Galactose (R10619, EC 5.1.3.3). Catalysed by aldose 1-epimerase: DWG14_03966, mro_1 (DWG14_05866), mro_2 (DWG14_05891), DWG14_06486.
Step 2: alpha-D-Galactose <=> alpha-D-Galactose 1-phosphate. ATP + alpha-D-Galactose <=> ADP + alpha-D-Galactose 1-phosphate (R01092, EC 2.7.1.6). Catalysed by galactokinase: galK (DWG14_04920).
Step 3: alpha-D-Galactose 1-phosphate + UDP-glucose <=> UDP-alpha-D-galactose + D-Glucose 1-phosphate. UDP-glucose + alpha-D-Galactose 1-phosphate <=> D-Glucose 1-phosphate + UDP-alpha-D-galactose (R00955, EC 2.7.7.12). Catalysed by UDPglucose--hexose-1-phosphate uridylyltransferase: galT (DWG14_04918).
Step 4: UDP-alpha-D-galactose <=> UDP-glucose. UDP-glucose <=> UDP-alpha-D-galactose (R00291, EC 5.1.3.2). Catalysed by UDP-glucose 4-epimerase: galE_3 (DWG14_01414), galE_4 (DWG14_03709), galE_5 (DWG14_04919), galE_6 (DWG14_05112).

## Leucine biosynthesis, 2-oxoisovalerate => 2-oxoisocaproate (module M00432, complete in this genome)
Step 1: 3-Methyl-2-oxobutanoic acid + Acetyl-CoA <=> alpha-Isopropylmalate. alpha-Isopropylmalate + CoA <=> Acetyl-CoA + 3-Methyl-2-oxobutanoic acid + H2O (R01213, EC 2.3.3.13). Catalysed by 2-isopropylmalate synthase: cimA (DWG14_02537), leuA_1 (DWG14_02678), leuA_2 (DWG14_05661).
Step 2: alpha-Isopropylmalate => (2R,3S)-3-Isopropylmalate. alpha-Isopropylmalate <=> 2-Isopropylmaleate + H2O (R03968, EC 4.2.1.33). Catalysed by 3-isopropylmalate/(R)-2-methylmalate dehydratase large subunit: leuC (DWG14_02505); 3-isopropylmalate/(R)-2-methylmalate dehydratase small subunit: leuD (DWG14_02504). Then: (2R,3S)-3-Isopropylmalate <=> 2-Isopropylmaleate + H2O (R04001, EC 4.2.1.33). Catalysed by 3-isopropylmalate/(R)-2-methylmalate dehydratase large subunit: leuC; 3-isopropylmalate/(R)-2-methylmalate dehydratase small subunit: leuD.
Step 3: (2R,3S)-3-Isopropylmalate <=> 4-Methyl-2-oxopentanoate. (2R,3S)-3-Isopropylmalate + NAD+ <=> (2S)-2-Isopropyl-3-oxosuccinate + NADH + H+ (R04426, EC 1.1.1.85). Catalysed by 3-isopropylmalate dehydrogenase: leuB (DWG14_02544). Then: 4-Methyl-2-oxopentanoate + CO2 <=> (2S)-2-Isopropyl-3-oxosuccinate (R01652). Non-enzymatic.

## dTDP-L-Rha biosynthesis, Glc-1P => dTDP-L-Rha (module M00793, complete in this genome)
Step 1: D-Glucose 1-phosphate <=> dTDP-glucose. dTTP + D-Glucose 1-phosphate <=> Diphosphate + dTDP-glucose (R02328, EC 2.7.7.24). Catalysed by glucose-1-phosphate thymidylyltransferase: rmlA (DWG14_05576).
Step 2: dTDP-glucose <=> dTDP-4-oxo-6-deoxy-D-glucose. dTDP-glucose <=> dTDP-4-oxo-6-deoxy-D-glucose + H2O (R06513, EC 4.2.1.46). Catalysed by dTDP-glucose 4,6-dehydratase: strE_1 (DWG14_01331), strE_2 (DWG14_05577).
Step 3: dTDP-4-oxo-6-deoxy-D-glucose <=> dTDP-4-dehydro-beta-L-rhamnose (R06514, EC 5.1.3.13). Catalysed by dTDP-4-dehydrorhamnose 3,5-epimerase: rmlC (DWG14_01264), strM (DWG14_05580).
Step 4: dTDP-4-dehydro-beta-L-rhamnose <=> dTDP-L-rhamnose. dTDP-L-rhamnose + NADP+ <=> dTDP-4-dehydro-beta-L-rhamnose + NADPH + H+ (R02777, EC 1.1.1.133). Catalysed by dTDP-4-dehydrorhamnose reductase: strL (DWG14_05578).

## Lipoic acid biosynthesis, plants and bacteria, octanoyl-ACP => dihydrolipoyl-E2/H (module M00881, complete in this genome)
Step 1: Octanoyl-[acp] <=> [Lipoyl-carrier protein E2]-N6-octanoyl-L-lysine. Octanoyl-[acp] + Lipoyl-carrier protein E2 <=> [Lipoyl-carrier protein E2]-N6-octanoyl-L-lysine + Acyl-carrier protein (R12427, EC 2.3.1.181). Catalysed by lipoyl(octanoyl) transferase: lipB (DWG14_06133).
Step 2: [Lipoyl-carrier protein E2]-N6-octanoyl-L-lysine <=> Enzyme N6-(dihydrolipoyl)lysine. [Lipoyl-carrier protein E2]-N6-octanoyl-L-lysine + [Fe-S] cluster scaffold protein carrying a [4Fe-4S]2+ cluster + 2 S-Adenosyl-L-methionine + 2 Reduced [2Fe-2S] ferredoxin + 8 H+ <=> Enzyme N6-(dihydrolipoyl)lysine + [Fe-S] cluster scaffold protein + 2 Hydrogen sulfide + 4 Fe2+ + 2 L-Methionine + 2 5'-Deoxyadenosine + 2 Oxidized [2Fe-2S] ferredoxin (R12423, EC 2.8.1.8). Catalysed by lipoyl synthase: lipA (DWG14_06132).
Step 3: From the substrate of step 1: Octanoyl-[acp] <=> [Glycine cleavage system H]-N6-octanoyl-L-lysine. Octanoyl-[acp] + Glycine cleavage system H <=> [Glycine cleavage system H]-N6-octanoyl-L-lysine + Acyl-carrier protein (R12428, EC 2.3.1.181). Catalysed by lipoyl(octanoyl) transferase: lipB.
Step 4: [Glycine cleavage system H]-N6-octanoyl-L-lysine <=> Dihydrolipoylprotein. [Glycine cleavage system H]-N6-octanoyl-L-lysine + [Fe-S] cluster scaffold protein carrying a [4Fe-4S]2+ cluster + 2 S-Adenosyl-L-methionine + 2 Reduced [2Fe-2S] ferredoxin + 8 H+ <=> Dihydrolipoylprotein + [Fe-S] cluster scaffold protein + 2 Hydrogen sulfide + 4 Fe2+ + 2 L-Methionine + 2 5'-Deoxyadenosine + 2 Oxidized [2Fe-2S] ferredoxin (R12424, EC 2.8.1.8). Catalysed by lipoyl synthase: lipA.

## Proline metabolism (module M00972, complete in this genome)
Step 1: L-Ornithine <=> L-Glutamate 5-semialdehyde. L-Ornithine + 2-Oxoglutarate <=> L-Glutamate 5-semialdehyde + L-Glutamate (R00667, EC 2.6.1.13). Catalysed by ornithine--oxo-acid transaminase: pigE (DWG14_01396), rocD (DWG14_07269).
Step 2: L-Glutamate 5-semialdehyde <=> (S)-1-Pyrroline-5-carboxylate. L-Glutamate 5-semialdehyde <=> (S)-1-Pyrroline-5-carboxylate + H2O (R03314). Non-enzymatic.
Step 3: (S)-1-Pyrroline-5-carboxylate <=> L-Proline. L-Proline + NAD+ <=> (S)-1-Pyrroline-5-carboxylate + NADH + H+ (R01248, EC 1.5.1.2). Catalysed by pyrroline-5-carboxylate reductase: proC_1 (DWG14_03722). Alternatively: L-Proline + NADP+ <=> (S)-1-Pyrroline-5-carboxylate + NADPH + H+ (R01251, EC 1.5.1.2). Catalysed by pyrroline-5-carboxylate reductase: proC_1.
Step 4: L-Proline <=> (S)-1-Pyrroline-5-carboxylate. L-Proline + Quinone <=> (S)-1-Pyrroline-5-carboxylate + Hydroquinone (R01253, EC 1.5.5.2). Catalysed by proline dehydrogenase: putB (DWG14_02549).

## Serine biosynthesis, glycerate-3P => serine (module M00020, complete in this genome)
Step 1: 3-Phospho-D-glycerate <=> 3-Phosphonooxypyruvate. 3-Phospho-D-glycerate + NAD+ <=> 3-Phosphonooxypyruvate + NADH + H+ (R01513, EC 1.1.1.95). Catalysed by D-3-phosphoglycerate dehydrogenase / 2-oxoglutarate reductase: serA_2 (DWG14_02554), yoaD (DWG14_05499).
Step 2: 3-Phosphonooxypyruvate <=> O-Phospho-L-serine. O-Phospho-L-serine + 2-Oxoglutarate <=> 3-Phosphonooxypyruvate + L-Glutamate (R04173, EC 2.6.1.52). Catalysed by phosphoserine aminotransferase: serC (DWG14_04724).
Step 3: O-Phospho-L-serine <=> L-Serine. O-Phospho-L-serine + H2O <=> L-Serine + Orthophosphate (R00582, EC 3.1.3.3). Catalysed by phosphoserine phosphatase: DWG14_04290, DWG14_06608.

## C10-C20 isoprenoid biosynthesis, bacteria (module M00364, complete in this genome)
Step 1: Dimethylallyl diphosphate + Isopentenyl diphosphate <=> Geranyl diphosphate. Dimethylallyl diphosphate + Isopentenyl diphosphate <=> Diphosphate + Geranyl diphosphate (R01658, EC 2.5.1.1). Catalysed by geranylgeranyl diphosphate synthase, type I: DWG14_00745, DWG14_01402, DWG14_02886, DWG14_07907.
Step 2: Geranyl diphosphate + Isopentenyl diphosphate <=> trans,trans-Farnesyl diphosphate. Geranyl diphosphate + Isopentenyl diphosphate <=> Diphosphate + trans,trans-Farnesyl diphosphate (R02003, EC 2.5.1.10). Catalysed by geranylgeranyl diphosphate synthase, type I: DWG14_00745, DWG14_01402, DWG14_02886, DWG14_07907.
Step 3: trans,trans-Farnesyl diphosphate + Isopentenyl diphosphate <=> Geranylgeranyl diphosphate. trans,trans-Farnesyl diphosphate + Isopentenyl diphosphate <=> Diphosphate + Geranylgeranyl diphosphate (R02061, EC 2.5.1.29). Catalysed by geranylgeranyl diphosphate synthase, type I: DWG14_00745, DWG14_01402, DWG14_02886, DWG14_07907.

## Proline biosynthesis, glutamate => proline (module M00015, complete in this genome)
Step 1: L-Glutamate <=> L-Glutamyl 5-phosphate. ATP + L-Glutamate <=> ADP + L-Glutamyl 5-phosphate (R00239, EC 2.7.2.11). Catalysed by glutamate 5-kinase: proB (DWG14_05590).
Step 2: L-Glutamyl 5-phosphate <=> L-Glutamate 5-semialdehyde. L-Glutamate 5-semialdehyde + Orthophosphate + NADP+ <=> L-Glutamyl 5-phosphate + NADPH + H+ (R03313, EC 1.2.1.41). Catalysed by glutamate-5-semialdehyde dehydrogenase: proA_3 (DWG14_05592).
Step 3: L-Glutamate 5-semialdehyde <=> (S)-1-Pyrroline-5-carboxylate. L-Glutamate 5-semialdehyde <=> (S)-1-Pyrroline-5-carboxylate + H2O (R03314). Non-enzymatic.
Step 4: (S)-1-Pyrroline-5-carboxylate <=> L-Proline. Reaction R01251 (proC_1), as in step 3 of module M00972.

## Propanoyl-CoA metabolism, propanoyl-CoA => succinyl-CoA (module M00741, complete in this genome)
Step 1: Propanoyl-CoA <=> (S)-Methylmalonyl-CoA. ATP + Propanoyl-CoA + HCO3- <=> ADP + Orthophosphate + (S)-Methylmalonyl-CoA (R01859, EC 6.4.1.3). Catalysed by propionyl-CoA carboxylase beta subunit: accD5_2 (DWG14_08027); acetyl-CoA/propionyl-CoA/long-chain acyl-CoA carboxylase, biotin carboxylase, biotin carboxyl carrier protein: accC (DWG14_03180); propionyl-CoA/long-chain acyl-CoA carboxylase carboxyl transferase subunit: accD5_1 (DWG14_03175); acyl-CoA carboxylase epsilon subunit: DWG14_03176.
Step 2: (S)-Methylmalonyl-CoA <=> (R)-Methylmalonyl-CoA. (R)-Methylmalonyl-CoA <=> (S)-Methylmalonyl-CoA (R02765, EC 5.1.99.1). Catalysed by methylmalonyl-CoA/ethylmalonyl-CoA epimerase: cetB (DWG14_02748).
Step 3: (R)-Methylmalonyl-CoA <=> Succinyl-CoA (R00833, EC 5.4.99.2). Catalysed by methylmalonyl-CoA mutase: mutA (DWG14_01868), mutB_1 (DWG14_01869); methylmalonyl-CoA mutase, N-terminal domain: scpA_2 (DWG14_03235).

## Betaine biosynthesis, choline => betaine (module M00555, complete in this genome)
Step 1: Choline <=> Betaine aldehyde. Choline + Acceptor <=> Betaine aldehyde + Reduced acceptor (R01025, EC 1.1.99.1). Catalysed by choline dehydrogenase: betA_2 (DWG14_07328).
Step 2: Betaine aldehyde <=> Betaine. Betaine aldehyde + NAD+ + H2O <=> Betaine + NADH + 2 H+ (R02565, EC 1.2.1.8). Catalysed by betaine-aldehyde dehydrogenase: prr_1 (DWG14_02402), prr_2 (DWG14_02410), gbsA_1 (DWG14_03302), gbsA_3 (DWG14_07329). Alternatively: Betaine aldehyde + NADP+ + H2O <=> Betaine + NADPH + 2 H+ (R02566, EC 1.2.1.8). Catalysed by betaine-aldehyde dehydrogenase: prr_1, prr_2, gbsA_1, gbsA_3.

## Pyruvate oxidation, pyruvate => acetyl-CoA (module M00307, complete in this genome)
Step 1: Pyruvate + Thiamin diphosphate => 2-(alpha-Hydroxyethyl)thiamine diphosphate. Pyruvate + Thiamin diphosphate <=> 2-(alpha-Hydroxyethyl)thiamine diphosphate + CO2 (R00014, EC 1.2.4.1, 2.2.1.6). Catalysed by pyruvate dehydrogenase E1 component: aceE_1 (DWG14_05911), aceE_2 (DWG14_06145); acetolactate synthase I/II/III large subunit: ilvB1, ilvB_1, ilvB_2; acetolactate synthase I/III small subunit: ilvH.
Step 2: 2-(alpha-Hydroxyethyl)thiamine diphosphate + Enzyme N6-(lipoyl)lysine <=> [Dihydrolipoyllysine-residue acetyltransferase] S-acetyldihydrolipoyllysine + Thiamin diphosphate (R03270, EC 1.2.4.1). Catalysed by pyruvate dehydrogenase E1 component: aceE_1, aceE_2.
Step 3: [Dihydrolipoyllysine-residue acetyltransferase] S-acetyldihydrolipoyllysine => Acetyl-CoA + Enzyme N6-(dihydrolipoyl)lysine. Acetyl-CoA + Enzyme N6-(dihydrolipoyl)lysine <=> CoA + [Dihydrolipoyllysine-residue acetyltransferase] S-acetyldihydrolipoyllysine (R02569, EC 2.3.1.12). Catalysed by pyruvate dehydrogenase E2 component (dihydrolipoyllysine-residue acetyltransferase): pdhC_1 (DWG14_00448), dlaT (DWG14_06148).
- Alternative to steps 1-3: Pyruvate <=> Acetyl-CoA. Pyruvate + CoA + NAD+ <=> Acetyl-CoA + CO2 + NADH + H+ (R00209, EC 1.2.1.104). Catalysed by pyruvate dehydrogenase E1 component: aceE_1, aceE_2; dihydrolipoyl dehydrogenase: pdhD; pyruvate dehydrogenase E2 component (dihydrolipoyllysine-residue acetyltransferase): pdhC_1, dlaT. Alternatively: 2 Reduced ferredoxin + Acetyl-CoA + CO2 + 2 H+ <=> 2 Oxidized ferredoxin + Pyruvate + CoA (R01196, EC 1.2.7.11). Catalysed by 2-oxoglutarate/2-oxoacid ferredoxin oxidoreductase subunit alpha: korA; 2-oxoglutarate/2-oxoacid ferredoxin oxidoreductase subunit beta: korB.
Step 4: Enzyme N6-(dihydrolipoyl)lysine <=> Enzyme N6-(lipoyl)lysine. Reaction R07618 (pdhD), as in step 6 of module M00009.

## Phosphatidylcholine (PC) biosynthesis, PE => PC (module M00091, complete in this genome)
Step 1: Phosphatidylethanolamine <=> Phosphatidyl-N-methylethanolamine. S-Adenosyl-L-methionine + Phosphatidylethanolamine <=> S-Adenosyl-L-homocysteine + Phosphatidyl-N-methylethanolamine (R02056, EC 2.1.1.17). Catalysed by phosphatidylethanolamine/phosphatidyl-N-methylethanolamine N-methyltransferase: rsmA (DWG14_05736).
Step 2: Phosphatidyl-N-methylethanolamine <=> Phosphatidyl-N-dimethylethanolamine. S-Adenosyl-L-methionine + Phosphatidyl-N-methylethanolamine <=> S-Adenosyl-L-homocysteine + Phosphatidyl-N-dimethylethanolamine (R03424, EC 2.1.1.71). Catalysed by phosphatidylethanolamine/phosphatidyl-N-methylethanolamine N-methyltransferase: rsmA.
Step 3: Phosphatidyl-N-dimethylethanolamine <=> Phosphatidylcholine. S-Adenosyl-L-methionine + Phosphatidyl-N-dimethylethanolamine <=> S-Adenosyl-L-homocysteine + Phosphatidylcholine (R01320, EC 2.1.1.71). Catalysed by phosphatidylethanolamine/phosphatidyl-N-methylethanolamine N-methyltransferase: rsmA.

## Phosphatidylethanolamine (PE) biosynthesis, PA => PS => PE (module M00093, complete in this genome)
Step 1: Phosphatidate <=> CDP-diacylglycerol. CTP + Phosphatidate <=> Diphosphate + CDP-diacylglycerol (R01799, EC 2.7.7.41). Catalysed by phosphatidate cytidylyltransferase: cdsA (DWG14_02442).
Step 2: CDP-diacylglycerol <=> Phosphatidylserine. CDP-diacylglycerol + L-Serine <=> CMP + Phosphatidylserine (R01800, EC 2.7.8.8). Catalysed by CDP-diacylglycerol---serine O-phosphatidyltransferase: DWG14_01744.
Step 3: Phosphatidylserine <=> Phosphatidylethanolamine. Phosphatidylserine <=> Phosphatidylethanolamine + CO2 (R02055, EC 4.1.1.65). Catalysed by phosphatidylserine decarboxylase: psd (DWG14_01743).

## GDP-Man biosynthesis, Fru-6P => GDP-Man (module M01000, complete in this genome)
Step 1: D-Fructose 6-phosphate <=> D-Mannose 6-phosphate. D-Mannose 6-phosphate <=> D-Fructose 6-phosphate (R00772, EC 5.3.1.8). Catalysed by mannose-6-phosphate isomerase: manA_1 (DWG14_05064).
Step 2: D-Mannose 6-phosphate <=> D-Mannose 1-phosphate (R01818, EC 5.4.2.8). Catalysed by phosphomannomutase: DWG14_03185, algC (DWG14_05061); mannose-1-phosphate guanylyltransferase / phosphomannomutase: cugP_2 (DWG14_07112).
Step 3: D-Mannose 1-phosphate <=> GDP-mannose. GTP + D-Mannose 1-phosphate <=> Diphosphate + GDP-mannose (R00885, EC 2.7.7.13). Catalysed by mannose-1-phosphate guanylyltransferase: cugP_1 (DWG14_05051); mannose-1-phosphate guanylyltransferase / phosphomannomutase: cugP_2.

## GABA biosynthesis, eukaryotes, putrescine => GABA (module M00135, complete in this genome)
Step 1: Putrescine <=> N-Acetylputrescine. Reaction R01156. No gene is listed for this step.
Step 2: N-Acetylputrescine <=> N4-Acetylaminobutanal. N-Acetylputrescine + H2O + Oxygen <=> N4-Acetylaminobutanal + Ammonia + Hydrogen peroxide (R04025, EC 1.4.3.4). Catalysed by monoamine oxidase: aofH_1 (DWG14_04771), aofH_2 (DWG14_08396).
Step 3: N4-Acetylaminobutanal <=> 4-Acetamidobutanoate. N4-Acetylaminobutanal + NAD+ + H2O <=> 4-Acetamidobutanoate + NADH + H+ (R05050, EC 1.2.1.3). Catalysed by aldehyde dehydrogenase (NAD+): betB_1 (DWG14_00969), aldA (DWG14_03190), yfmT (DWG14_03798), geoB_1 (DWG14_05974), ald_2 (DWG14_06748), alkH (DWG14_07851), geoB_2 (DWG14_08372).
Step 4: 4-Acetamidobutanoate <=> 4-Aminobutanoate. Reaction R01987. No gene is listed for this step.

## Cysteine biosynthesis, homocysteine + serine => cysteine (module M00338, complete in this genome)
Step 1: L-Serine + L-Homocysteine <=> L-Cystathionine. L-Serine + L-Homocysteine <=> L-Cystathionine + H2O (R01290, EC 4.2.1.22). Catalysed by cystathionine beta-synthase: cbs (DWG14_04990), mccA (DWG14_08225).
Step 2: L-Cystathionine <=> L-Cysteine. L-Cystathionine + H2O <=> L-Cysteine + Ammonia + 2-Oxobutanoate (R01001, EC 4.4.1.1). Catalysed by cystathionine gamma-lyase: mdeA (DWG14_04294).

## Phosphate acetyltransferase-acetate kinase pathway, acetyl-CoA => acetate (module M00579, complete in this genome)
Step 1: Acetyl-CoA <=> Acetyl phosphate. Acetyl-CoA + Orthophosphate <=> CoA + Acetyl phosphate (R00230, EC 2.3.1.8). Catalysed by phosphate acetyltransferase: pta (DWG14_02721).
Step 2: Acetyl phosphate <=> Acetate. ATP + Acetate <=> ADP + Acetyl phosphate (R00315, EC 2.7.2.1). Catalysed by acetate kinase: ackA (DWG14_02722).

## Reductive citrate cycle (Arnon-Buchanan cycle) (module M00173, partly present)
Step 1: Acetyl-CoA <=> Pyruvate. Reaction R01196 (korA, korB), as in the alternative to steps 1-3 of module M00307.
Step 2: Pyruvate <=> Phosphoenolpyruvate. ATP + Pyruvate + Orthophosphate <=> AMP + Phosphoenolpyruvate + Diphosphate (R00206, EC 2.7.9.1). Catalysed by pyruvate, orthophosphate dikinase: ppdK_1 (DWG14_00270), ppdK_2 (DWG14_00440), ppdK_3 (DWG14_05699).
Step 3: Phosphoenolpyruvate <=> Oxaloacetate. Orthophosphate + Oxaloacetate <=> H2O + Phosphoenolpyruvate + CO2 (R00345, EC 4.1.1.31). Catalysed by phosphoenolpyruvate carboxylase: ppc (DWG14_04930).
- Alternative to steps 2-3: Pyruvate <=> Oxaloacetate. ATP + Pyruvate + HCO3- <=> ADP + Orthophosphate + Oxaloacetate (R00344, EC 6.4.1.1). Catalysed by pyruvate carboxylase: cfiB (DWG14_07480).
Step 4: Oxaloacetate <=> (S)-Malate. Reaction R00342 (ldhA, mdh), as in step 10 of module M00009.
Step 5: (S)-Malate <=> Fumarate. Reaction R01082 (fumB, fumC), as in step 9 of module M00009.
Step 6: Fumarate <=> Succinate. Reaction R02164 (frdA, sdhA_1, sdhA_2, frdB_1, frdB_2, sdhB, DWG14_01162, sdhC, DWG14_03253), as in step 8 of module M00009.
Step 7: Succinate <=> Succinyl-CoA. Reaction R00405 (sucD_1, sucD_2, sucC_1, sucC_2), as in step 7 of module M00009.
Step 8: Succinyl-CoA <=> 2-Oxoglutarate. Reaction R01197 (korA, korB), as in the alternative to steps 4-5 of module M00009.
Step 9: 2-Oxoglutarate <=> Isocitrate. Reaction R00267 (icd), as in step 3 of module M00009.
Step 10: Isocitrate <=> cis-Aconitate. Reaction R01900 (acnA), as in step 2 of module M00009.
Step 11: cis-Aconitate <=> Citrate. Reaction R01325 (acnA), as in step 2 of module M00009.
Step 12: Citrate <=> (3S)-Citryl-CoA. Reaction R01322. No gene is listed for this step.
Step 13: (3S)-Citryl-CoA <=> Oxaloacetate + Acetyl-CoA. Reaction R00354. No gene is listed for this step.

## Cobalamin biosynthesis, anaerobic, uroporphyrinogen III => sirohydrochlorin => cobyrinate a,c-diamide (module M00924, partly present)
Step 1: Uroporphyrinogen III <=> Precorrin 2. Reaction R03194 (cysG, nasF), as in step 6 of module M00846.
Step 2: Precorrin 2 <=> Sirohydrochlorin. Reaction R03947 (cysG), as in step 7 of module M00846.
Step 3: Sirohydrochlorin <=> Cobalt-sirohydrochlorin. Sirohydrochlorin + Cobalt ion <=> Cobalt-sirohydrochlorin + 2 H+ (R05807, EC 4.99.1.3). Catalysed by sirohydrochlorin cobaltochelatase: cbiX_3 (DWG14_06548).
Step 4: Cobalt-sirohydrochlorin <=> Cobalt-factor III. Cobalt-sirohydrochlorin + S-Adenosyl-L-methionine <=> Cobalt-factor III + S-Adenosyl-L-homocysteine (R05808, EC 2.1.1.151). Catalysed by precorrin-2/cobalt-factor-2 C20-methyltransferase: cobI (DWG14_06554).
Step 5: Cobalt-factor III <=> Cobalt-precorrin 4. S-Adenosyl-L-methionine + Cobalt-factor III + Reduced acceptor <=> S-Adenosyl-L-homocysteine + Cobalt-precorrin 4 + Acceptor (R11580, EC 2.1.1.272). Catalysed by cobalt-precorrin 5A hydrolase / cobalt-factor III methyltransferase / precorrin-3B C17-methyltransferase: cbiH (DWG14_06550).
Step 6: Cobalt-precorrin 4 <=> Cobalt-precorrin 5A. Cobalt-precorrin 4 + S-Adenosyl-L-methionine <=> Cobalt-precorrin 5A + S-Adenosyl-L-homocysteine (R05810, EC 2.1.1.271). Catalysed by precorrin-4/cobalt-precorrin-4 C11-methyltransferase: cbiF (DWG14_06552).
Step 7: Cobalt-precorrin 5A <=> Cobalt-precorrin 5B. Cobalt-precorrin 5A + H2O <=> Cobalt-precorrin 5B + Acetaldehyde (R07772, EC 3.7.1.12). Catalysed by cobalt-precorrin 5A hydrolase / cobalt-factor III methyltransferase / precorrin-3B C17-methyltransferase: cbiH.
Step 8: Cobalt-precorrin 5B <=> Cobalt-precorrin 6. Reaction R07773. No gene is listed for this step.
Step 9: Cobalt-precorrin 6 <=> Cobalt-dihydro-precorrin 6. Cobalt-precorrin 6 + NADH + H+ <=> Cobalt-dihydro-precorrin 6 + NAD+ (R05812, EC 1.3.1.106). Catalysed by precorrin-6A/cobalt-precorrin-6A reductase: cobK (DWG14_01354).
Step 10: Cobalt-dihydro-precorrin 6 <=> Cobalt-precorrin 7. Cobalt-dihydro-precorrin 6 + S-Adenosyl-L-methionine <=> Cobalt-precorrin 7 + S-Adenosyl-L-homocysteine + CO2 (R07774, EC 2.1.1.196). Catalysed by precorrin-6B C5,15-methyltransferase / cobalt-precorrin-6B C5,C15-methyltransferase: cbiET_1 (DWG14_06551), cbiET_2 (DWG14_06930).
Step 11: Cobalt-precorrin 7 <=> Cobalt-precorrin 8. Cobalt-precorrin 7 + S-Adenosyl-L-methionine <=> Cobalt-precorrin 8 + S-Adenosyl-L-homocysteine (R07775, EC 2.1.1.289). Catalysed by precorrin-6B C5,15-methyltransferase / cobalt-precorrin-6B C5,C15-methyltransferase: cbiET_1, cbiET_2.
Step 12: Cobalt-precorrin 8 <=> Cobyrinate (R05814, EC 5.4.99.60). Catalysed by precorrin-8X/cobalt-precorrin-8 methylmutase: cobH (DWG14_06549).
Step 13: Cobyrinate <=> Cob(II)yrinate a,c diamide. Cobyrinate + 2 L-Glutamine + 2 ATP + 2 H2O <=> Cob(II)yrinate a,c diamide + 2 L-Glutamate + 2 ADP + 2 Orthophosphate (R05815, EC 6.3.5.11). Catalysed by cobyrinic acid a,c-diamide synthase: cobB_3 (DWG14_06555).

## Tetrahydrofolate biosynthesis, GTP => THF (module M00126, partly present)
Step 1: GTP <=> Formamidopyrimidine nucleoside triphosphate. GTP + H2O <=> Formamidopyrimidine nucleoside triphosphate (R00428, EC 3.5.4.16). Catalysed by GTP cyclohydrolase IA: folE (DWG14_03781).
Step 2: Formamidopyrimidine nucleoside triphosphate <=> 2,5-Diaminopyrimidine nucleoside triphosphate. Formamidopyrimidine nucleoside triphosphate + H2O <=> 2,5-Diaminopyrimidine nucleoside triphosphate + Formate (R05046, EC 3.5.4.16). Catalysed by GTP cyclohydrolase IA: folE.
Step 3: 2,5-Diaminopyrimidine nucleoside triphosphate <=> 2,5-Diamino-6-(5'-triphosphoryl-3',4'-trihydroxy-2'-oxopentyl)-amino-4-oxopyrimidine (R05048, EC 3.5.4.16). Catalysed by GTP cyclohydrolase IA: folE.
Step 4: 2,5-Diamino-6-(5'-triphosphoryl-3',4'-trihydroxy-2'-oxopentyl)-amino-4-oxopyrimidine <=> 7,8-Dihydroneopterin 3'-triphosphate. 7,8-Dihydroneopterin 3'-triphosphate + H2O <=> 2,5-Diamino-6-(5'-triphosphoryl-3',4'-trihydroxy-2'-oxopentyl)-amino-4-oxopyrimidine (R04639, EC 3.5.4.16). Catalysed by GTP cyclohydrolase IA: folE.
Step 5: 7,8-Dihydroneopterin 3'-triphosphate <=> Dihydroneopterin phosphate. Reaction R04638. No gene is listed for this step.
Step 6: Dihydroneopterin phosphate <=> 7,8-Dihydroneopterin. Reaction R04621. No gene is listed for this step.
